Pantothenate and CoA biosynthesis in Fibrobacter succinogenes subsp. succinogenes S85
Subsystem of KBase model GCF_000146505.1, a genome-scale metabolic model of Fibrobacter succinogenes subsp. succinogenes S85. It holds 11 reactions and 8 genes.
The model file names no subsystems; reactions are grouped by the subsystem or pathway that their identifiers have in BiGG, VMH, KEGG or MetaCyc, so a group may be only a fragment of its pathway.

reaction | equation | compartment | EC | gene rule | PMID
rxn12510_c0: ATP:pantothenate 4'-phosphotransferase | ATP + PAN <-> ADP + H+ + 4-phosphopantothenate | cytosol | 2.7.1.33 | FSU_RS00845 | -
rxn09177_c0: (R)-4'-Phosphopantothenate:L-cysteine ligase | CTP + L-Cysteine + 4-phosphopantothenate -> PPi + CMP + 2 H+ + (R)-4'-Phosphopantothenoyl-L-cysteine | cytosol | 6.3.2.5 | FSU_RS05635 | -
rxn02341_c0: N-[(R)-4'-Phosphopantothenoyl]-L-cysteine carboxy-lyase | H+ + (R)-4'-Phosphopantothenoyl-L-cysteine -> CO2 + Phosphopantetheine | cytosol | 4.1.1.36 | FSU_RS05635 | -
rxn02175_c0: ATP:pantetheine-4'-phosphate adenylyltransferase | ATP + Phosphopantetheine <-> PPi + Dephospho-CoA | cytosol | 2.7.7.3 | FSU_RS14780 | -
rxn00100_c0: ATP:dephospho-CoA 3'-phosphotransferase | ATP + Dephospho-CoA -> ADP + CoA + H+ | cytosol | 2.7.1.24 | FSU_RS12375 | -
rxn12512_c0: (R)-4'-Phosphopantothenate:L-cysteine ligase | ATP + L-Cysteine + 4-phosphopantothenate -> PPi + AMP + 2 H+ + (R)-4'-Phosphopantothenoyl-L-cysteine | cytosol | 6.3.2.5, 6.3.2.51 | FSU_RS05635 | -
rxn01790_c0: (R)-Pantoate:NADP+ 2-oxidoreductase | NADP + Pantoate <-> NADPH + H+ + 2-Dehydropantoate | cytosol | 1.1.1.169 | FSU_RS03445 or FSU_RS06490 | -
rxn00912_c0: 5,10-Methylenetetrahydrofolate:3-methyl-2-oxobutanoate hydroxymethyltransferase | H2O + 3-Methyl-2-oxobutanoate + 5-10-Methylenetetrahydrofolate <-> Tetrahydrofolate + 2-Dehydropantoate | cytosol | 2.1.2.11 | FSU_RS12915 | -
rxn02186_c0: 2,3-Dihydroxy-3-methylbutanoate:NADP+ oxidoreductase (isomerizing) | NADPH + H+ + ALCTT <-> NADP + 2,3-Dihydroxy-isovalerate | cytosol | 1.1.1.86 | FSU_RS03445 | -
rxn00898_c0: 2,3-Dihydroxy-3-methylbutanoate hydro-lyase | 2,3-Dihydroxy-isovalerate -> H2O + 3-Methyl-2-oxobutanoate | cytosol | 4.2.1.9 | FSU_RS03735 | -
rxn06023_c0: CoA:apo-[acyl-carrier-protein] pantetheinephosphotransferase | CoA + apo-ACP -> Adenosine 3-5-bisphosphate + ACP | cytosol | 2.7.8.-, 2.7.8.7 | - | -